One subsystem of Gut microbiome atlas model msp_1111, a genome-scale metabolic model of [Clostridium] sp. CAG:568 (metagenomic species pangenome msp_1111): 16 reactions.
The model file names no subsystems; reactions are grouped by the subsystem or pathway that their identifiers have in BiGG, VMH, KEGG or MetaCyc, so a group may be only a fragment of its pathway.

1. (R)-Mevalonate:NAD+ oxidoreductase (CoA-acetylating), EC 1.1.1.88
   2 NAD + CoA + Mevalonic acid ⇌ 2 NADH + 2 H+ + HMG-CoA  (cytosol)

2. ATP:(R)-5-phosphomevalonate phosphotransferase, EC 2.7.4.2
   ATP + 5-phosphomevalonate ⇌ ADP + 5-diphosphomevalonate  (cytosol)

3. ATP:(R)-5-diphosphomevalonate carboxy-lyase (dehydrating), EC 4.1.1.33
   ATP + 5-diphosphomevalonate → ADP + Phosphate + CO2 + Isopentenyldiphosphate  (cytosol)

4. Isopentenyl-diphosphate delta3-delta2-isomerase, EC 5.3.3.2
   Isopentenyldiphosphate ⇌ DMAPP  (cytosol)

5. Dimethylallyl-diphosphate:isopentenyl-diphosphate, EC 2.5.1.1, 2.5.1.10, 2.5.1.29
   Isopentenyldiphosphate + DMAPP → PPi + Geranyldiphosphate  (cytosol)

6. Geranyl-diphosphate:isopentenyl-diphosphate geranyltrans-transferase, EC 2.5.1.1, 2.5.1.10, 2.5.1.29
   Isopentenyldiphosphate + Geranyldiphosphate → PPi + Farnesyldiphosphate  (cytosol)

7. trans,trans-Farnesyl-diphosphate:isopentenyl-diphosphate, EC 2.5.1.29
   Isopentenyldiphosphate + Farnesyldiphosphate → PPi + Geranylgeranyl diphosphate  (cytosol)

8. decaprenyl synthase, EC 2.5.1.91
   7 Isopentenyldiphosphate + Farnesyldiphosphate → 7 PPi + all trans Decaprenyl diphosphate  (cytosol)

9. di-trans,poly-cis-Decaprenyl-diphosphate:isopentenyl-diphosphate, EC 2.5.1.31
   7 Isopentenyldiphosphate + trans,trans,cis-Geranylgeranyl diphosphate → 7 PPi + Bactoprenyl diphosphate  (cytosol)

10. CTP: 2-C-Methyl-D-erythritol 4-phosphate cytidylyltransferase, EC 2.7.7.60
   CTP + 2-C-methyl-D-erythritol4-phosphate ⇌ PPi + 4--cytidine5-diphospho-2-C-methyl-D-erythritol  (cytosol)

11. ATP: 4-(Cytidine 5'-diphospho)-2-C-methyl-D-erythritol, EC 2.7.1.148
   ATP + 4--cytidine5-diphospho-2-C-methyl-D-erythritol ⇌ ADP + 2-phospho-4--cytidine5-diphospho-2-C-methyl-D-erythritol  (cytosol)

12. 2-Phospho-4-(cytidine 5'-diphospho)-2-C-methyl-D-erythritol, EC 4.6.1.12
   CMP + 2-C-methyl-D-erythritol2-4-cyclodiphosphate → 2-phospho-4--cytidine5-diphospho-2-C-methyl-D-erythritol  (cytosol)

13. 1-Deoxy-D-xylulose-5-phosphate isomeroreductase, EC 1.1.1.267
   NADP + 2-C-methyl-D-erythritol4-phosphate ⇌ NADPH + H+ + 1-deoxy-D-xylulose5-phosphate  (cytosol)

14. (E)-4-hydroxy-3-methylbut-2-en-1-yl-diphosphate:oxidized ferredoxinoxidoreductase (hydrating), EC 1.17.7.1
   2-C-methyl-D-erythritol2-4-cyclodiphosphate + 2 Reducedferredoxin ⇌ H2O + 1-Hydroxy-2-methyl-2-butenyl 4-diphosphate + 2 Oxidizedferredoxin  (cytosol)

15. isopentenyl-diphosphate:NAD(P)+ oxidoreductase, EC 1.17.1.2
   NADPH + H+ + 1-Hydroxy-2-methyl-2-butenyl 4-diphosphate → H2O + NADP + Isopentenyldiphosphate  (cytosol)

16. 1-hydroxy-2-methyl-2-(E)-butenyl 4-diphosphate reductase (dmpp), EC 1.17.1.2
   NADH + H+ + 1-Hydroxy-2-methyl-2-butenyl 4-diphosphate → H2O + NAD + DMAPP  (cytosol)

Subsystem: Terpenoid backbone biosynthesis